Reactions with no subsystem in Homo sapiens (part 4 of 108)
Subsystem of ecHuman-integrated (HanhanXioyoge/ECOMAP), a genome-scale metabolic model of Homo sapiens. It holds 26638 reactions and 2328 genes.

466. glycerol:NADP+ oxidoreductase (reversible), EC 1.1.1.1, 1.1.1.2, 1.1.1.21, 1.1.1.72
   glycerol + NADP+ => glyceraldehyde + H+ + NADPH  (cytosol)
   Genes: AKR1B10

467. glycerol:NADP+ oxidoreductase, EC 1.1.1.1, 1.1.1.2, 1.1.1.21, 1.1.1.72
   glyceraldehyde + H+ + NADPH => glycerol + NADP+  (cytosol)
   Genes: AKR1B10

468. glycerol:NADP+ oxidoreductase (reversible), EC 1.1.1.1, 1.1.1.2, 1.1.1.21, 1.1.1.72
   glycerol + NADP+ => glyceraldehyde + H+ + NADPH  (cytosol)
   Genes: ADH4

469. glycerol:NADP+ oxidoreductase, EC 1.1.1.1, 1.1.1.2, 1.1.1.21, 1.1.1.72
   glyceraldehyde + H+ + NADPH => glycerol + NADP+  (cytosol)
   Genes: ADH4

470. MAR01079, EC 3.5.1.99
   arachidonate + glycerol + 5 H+ => 2 H2O + noladin-ether  (cytosol)
   Genes: FAAH

471. (reversible), EC 3.1.-.-
   glycerol + H+ + prostaglandin E2 => H2O + prostaglandin-PGE2-glyceryl ester  (cytosol)

472. MAR01341, EC 3.1.-.-
   H2O + prostaglandin-PGE2-glyceryl ester => glycerol + H+ + prostaglandin E2  (cytosol)

473. (reversible), EC 3.1.-.-
   glycerol + H+ + prostaglandin E2 => H2O + prostaglandin-PGE2-1-glyceryl ester  (cytosol)

474. MAR00036
   (11R)-HPETE [cytosol] + (13E)-11alpha-hydroxy-9,15-dioxoprost-13-enoate [cytosol] + (13E)-tetranor-16-carboxy-LTE4 [peroxisome] + (18R)-HEPE [cytosol] + 10,11-dihydro-12R-hydroxy-LTC4 [cytosol] + 10,11-dihydro-12R-hydroxy-LTC4 [mitochondria] + 10,11-dihydro-12R-hydroxy-LTC4 [peroxisome] + 10-HETE [cytosol] + 10-HETE [endoplasmic reticulum] + 10-hydroxy-octadec-(12Z)-enoate-9-beta-D-glucuronide [cytosol] + 10-hydroxy-octadec-(12Z)-enoate-9-beta-D-glucuronide [endoplasmic reticulum] + 11,12,15-THETA [cytosol] + 11,12-DHET [cytosol] + 11,12-dihydroxy-(5E,7E,9E,14Z)-eicosatetraenoate [cytosol] + 11,14,15-THETA [cytosol] + 11,15-cyclo-8,12,14-trihydroxy-(5Z,9E)-eicosadienoic acid [cytosol] + 11beta-hydroxyandrost-4-ene-3,17-dione [cytosol] + 11beta-hydroxyandrost-4-ene-3,17-dione [mitochondria] + 11beta-hydroxyandrost-4-ene-3,17-dione [endoplasmic reticulum] + 11-dehydro-thromboxane B2 [cytosol] + 11-HETE [cytosol] + 11-HpODE [cytosol] + 11-trans-LTE4 [cytosol] + 12(R)-HPETE [cytosol] + 12(S)-HHT [cytosol] + 12,20-diHETE [cytosol] + 12,20-diHETE [endoplasmic reticulum] + 12,20-dioxo-LTB4 [cytosol] + 12-epi-LTB4 [cytosol] + 12-hetre [cytosol] + 12-hydroperoxyeicosatetraenoate-glyceryl-ester [cytosol] + 12-hydroxy-13-O-D-glucuronoside-octadec-(9Z)-enoate [cytosol] + 12-hydroxy-13-O-D-glucuronoside-octadec-(9Z)-enoate [endoplasmic reticulum] + 12-hydroxy-arachidonate [endoplasmic reticulum] + 12-O-D-glucuronoside-13-hydroxyoctadec-(9Z)-enoate [cytosol] + 12-O-D-glucuronoside-13-hydroxyoctadec-(9Z)-enoate [endoplasmic reticulum] + 12-oxo-10,11-dihydro-20-COOH-LTB4 [cytosol] + 12-oxo-10,11-dihydro-20-COOH-LTB4 [endoplasmic reticulum] + 12-oxo-c-LTB3 [endoplasmic reticulum] + 12-oxoETE [cytosol] + 13(S)-HODE [cytosol] + 13,14-dihydro-15-keto-PGD2 [cytosol] + 13,14-dihydro-lipoxin A4 [cytosol] + 13-cis-retinoyl-beta-D-glucuronide [endoplasmic reticulum] + 13-HETE [cytosol] + 14,15-DHET [cytosol] + 14,15-EET [endoplasmic reticulum] + 15(S)-HEPE [cytosol] + 15(S)-HETrE [cytosol] + 15-deoxy-delta-12,14-PGD2 [cytosol] + 15-deoxy-delta-12,14-PGJ2 [cytosol] + 15-deoxy-PGD2 [cytosol] + 15-epi-lipoxin A4 [cytosol] + 15-epi-lipoxin A4 [endoplasmic reticulum] + 15-epi-lipoxin A4 [peroxisome] + 15-epi-lipoxin A5 [cytosol] + 15-epi-lipoxin A5 [endoplasmic reticulum] + 15-epi-lipoxin A5 [peroxisome] + 15-epi-lipoxin B4 [cytosol] + 15-epi-lipoxin B4 [endoplasmic reticulum] + 15-epi-lipoxin B4 [peroxisome] + 15-epi-lipoxin B5 [cytosol] + 15-epi-lipoxin B5 [endoplasmic reticulum] + 15-epi-lipoxin B5 [peroxisome] + 15-keto-prostaglandin F2alpha [cytosol] + 15-oxo-prostaglandin E2-glyceryl ester [cytosol] + 16(R)-HETE [cytosol] + 16,18-oxo-18-CoA-dinor-LTE4 [peroxisome] + 17-HETE [cytosol] + 18-COOH-LTB4 [mitochondria] + 18-COOH-LTE4 [peroxisome] + 18-HETE [cytosol] + 18-hydroxy-arachidonate [endoplasmic reticulum] + 19(S)-HETE [cytosol] + 20-hydroxy-5S-HETE [cytosol] + 20-hydroxy-LTB5 [cytosol] + 20-hydroxy-LTB5 [endoplasmic reticulum] + 20-OH-hepoxilin A3 [cytosol] + 20-OH-hepoxilin A3 [endoplasmic reticulum] + 20-trihydroxy-LTB4 [cytosol] + 3(S),10(R)-OH-octadeca-6-trans-4,12-cis-trienoate [mitochondria] + 3(S),10(R)-OH-octadeca-6-trans-4,12-cis-trienoate [peroxisome] + 5(S),6(S)-epoxy-15(R)-HEPE [nucleus] + 5(S)-HEPE [peroxisome] + 5(S)-HpEPE [nucleus] + 5,12,18R-TriHEPE [cytosol] + 5,12,20-TriHETE [cytosol] + 5,12-dihydroxy-(6E)-LTB5 [cytosol] + 5,15-DiHETE [cytosol] + 5,6-DHET [cytosol] + 5,6-EET [endoplasmic reticulum] + 5,6-epoxy-(8Z)-tetradecenoic acid [cytosol] + 5-oxo-12(R)-hydroxy-eicosa-(8E,10E,14Z)-trienoyl-CoA [cytosol] + 5-oxo-12(R)-hydroxy-eicosa-(8E,10E,14Z)-trienoyl-CoA [endoplasmic reticulum] + 5-oxo-12(S)-hydroxy-eicosa-(8E,10E,14Z)-trienoyl-CoA [cytosol] + 5-oxo-12(S)-hydroxy-eicosa-(8E,10E,14Z)-trienoyl-CoA [endoplasmic reticulum] + 6,7-dihydro-12-epi-LTB4 [cytosol] + 6,7-dihydro-12-epi-LTB4 [mitochondria] + 6,7-dihydro-12-epi-LTB4 [peroxisome] + 6,7-dihydro-LTB4 [cytosol] + 6,7-dihydro-LTB4 [mitochondria] + 6,7-dihydro-LTB4 [endoplasmic reticulum] + 6,7-dihydro-LTB4 [peroxisome] + 6-oxo-prostaglandin E1 [cytosol] + 6-oxo-prostaglandin F1alpha [endoplasmic reticulum] + 6-trans-12-epi-LTB4 [cytosol] + 6-trans-12-epi-LTB4 [mitochondria] + 6-trans-12-epi-LTB4 [peroxisome] + 6-trans-LTB4 [cytosol] + 6-trans-LTB4 [mitochondria] + 6-trans-LTB4 [peroxisome] + 7-HETE [cytosol] + 8(S)-HETE [cytosol] + 8,9-DHET [cytosol] + 8,9-EET [endoplasmic reticulum] + 8,9-epoxy-(5Z)-tetradecenoic acid [cytosol] + 8-HETE [cytosol] + 9-HETE [cytosol] + hepoxilin A3-c [cytosol] + hepoxilin A3-c [peroxisome] + leukotriene D5 [cytosol] + lipoxin A4 [nucleus] + lipoxin A4 [endoplasmic reticulum] + lipoxin A4 [peroxisome] + lipoxin B4 [endoplasmic reticulum] + lipoxin B4 [peroxisome] + malonic-dialdehyde [cytosol] + N-acetyl-LTE4 [cytosol] + N-acetyl-LTE4 [nucleus] + omega-carboxy-trinor-LTB4 [mitochondria] + omega-carboxy-trinor-LTB4 [peroxisome] + prostaglandin E2 [endoplasmic reticulum] + prostaglandin E3 [nucleus] + prostaglandin H1 [endoplasmic reticulum] + prostaglandin J2 [endoplasmic reticulum] + prostaglandin-PGB2-glyceryl ester [cytosol] + prostaglandin-PGE2-1-glyceryl ester [cytosol] + prostaglandin-PGE2-3-glyceryl ester [cytosol] + S-(11-hydroxy-9-deoxy-delta12-PGD2)-glutathione [cytosol] + S-(11-OH-9-deoxy-delta9,12-PGD2)-glutathione [cytosol] + S-(PGA1)-glutathione [cytosol] + S-(PGA2)-glutathione [cytosol] + S-(PGJ2)-glutathione [cytosol] + trioxilin A3 [cytosol] + trioxilin A3 [endoplasmic reticulum] + trioxilin A3 [peroxisome] + trioxilin B3 [cytosol] => arachidonate derivatives [extracellular]

475. MAR01342, EC 3.1.-.-
   H2O + prostaglandin-PGE2-1-glyceryl ester => glycerol + H+ + prostaglandin E2  (cytosol)

476. (reversible), EC 3.1.-.-
   glycerol + H+ + prostaglandin E2 => H2O + prostaglandin-PGE2-3-glyceryl ester  (cytosol)

477. MAR01343, EC 3.1.-.-
   H2O + prostaglandin-PGE2-3-glyceryl ester => glycerol + H+ + prostaglandin E2  (cytosol)

478. (reversible), EC 3.5.1.99
   arachidonate + glycerol + H+ => 2-arachidonoylglycerol + H2O  (cytosol)
   Genes: FAAH

479. MAR01347, EC 3.5.1.99
   2-arachidonoylglycerol + H2O => arachidonate + glycerol + H+  (cytosol)
   Genes: FAAH

480. Arachidonate:CoA ligase (AMP-forming), EC 6.2.1.3
   arachidonate + ATP + CoA => AMP + arachidonyl-CoA + PPi  (cytosol)
   Genes: ACSL4

481. Arachidonyl-CoA hydrolase, EC 3.1.2.2
   arachidonyl-CoA + H2O => arachidonate + CoA + H+  (cytosol)
   Genes: ACOT1

482. Arachidonate:CoA ligase (AMP-forming), EC 6.2.1.3
   arachidonate + ATP + CoA => AMP + arachidonyl-CoA + PPi  (cytosol)
   Genes: ACSBG1

483. Arachidonyl-CoA hydrolase, EC 3.1.2.2
   arachidonyl-CoA + H2O => arachidonate + CoA + H+  (cytosol)
   Genes: ACOT7

484. Arachidonate:CoA ligase (AMP-forming), EC 6.2.1.3
   arachidonate + ATP + CoA => AMP + arachidonyl-CoA + PPi  (cytosol)
   Genes: ACSL3

485. Arachidonyl-CoA hydrolase, EC 3.1.2.2
   arachidonyl-CoA + H2O => arachidonate + CoA + H+  (cytosol)
   Genes: BAAT

486. Arachidonate:CoA ligase (AMP-forming), EC 6.2.1.3
   arachidonate + ATP + CoA => AMP + arachidonyl-CoA + PPi  (cytosol)
   Genes: ACSBG2

487. Arachidonyl-CoA hydrolase, EC 3.1.2.2
   arachidonyl-CoA + H2O => arachidonate + CoA + H+  (cytosol)
   Genes: ACOT13

488. Arachidonate:CoA ligase (AMP-forming), EC 6.2.1.3
   arachidonate + ATP + CoA => AMP + arachidonyl-CoA + PPi  (cytosol)
   Genes: SLC27A2

489. Arachidonyl-CoA hydrolase, EC 3.1.2.2
   arachidonyl-CoA + H2O => arachidonate + CoA + H+  (cytosol)
   Genes: THEM4

490. Arachidonate:CoA ligase (AMP-forming), EC 6.2.1.3
   arachidonate + ATP + CoA => AMP + arachidonyl-CoA + PPi  (cytosol)
   Genes: ACSL1

491. MAR00537_EXP_1, EC 2.3.1.15
   arachidonyl-CoA + sn-glycerol-3-phosphate => 1-acylglycerol-3P-arach + CoA  (cytosol)
   Genes: GPAM

492. MAR00537_EXP_2, EC 2.3.1.15
   arachidonyl-CoA + sn-glycerol-3-phosphate => 1-acylglycerol-3P-arach + CoA  (cytosol)
   Genes: GPAT3

493. MAR00537_EXP_3, EC 2.3.1.15
   arachidonyl-CoA + sn-glycerol-3-phosphate => 1-acylglycerol-3P-arach + CoA  (cytosol)
   Genes: GPAT4

494. MAR00537_EXP_4, EC 2.3.1.15
   arachidonyl-CoA + sn-glycerol-3-phosphate => 1-acylglycerol-3P-arach + CoA  (cytosol)
   Genes: GPAT2

495. Fatty-Acyl Coenzyme A Elongation (N-C20:4CoA), EC 2.3.1.86
   arachidonyl-CoA + 5 H+ + malonyl-CoA + 4 NADPH + O2 => (7Z,10Z,13Z,16Z)-docosatetraenoyl-CoA + CO2 + CoA + 3 H2O + 4 NADP+  (cytosol)
   Genes: ELOVL5

496. (7Z,10Z,13Z,16Z)-docosatetraenoyl-CoA hydrolase, EC 3.1.2.2
   (7Z,10Z,13Z,16Z)-docosatetraenoyl-CoA + H2O => adrenic acid + CoA + H+  (cytosol)
   Genes: BAAT

497. MAR00413_EXP_1, EC 6.2.1.3
   adrenic acid + ATP + CoA => (7Z,10Z,13Z,16Z)-docosatetraenoyl-CoA + AMP + PPi  (cytosol)
   Genes: ACSL4

498. (7Z,10Z,13Z,16Z)-docosatetraenoyl-CoA hydrolase, EC 3.1.2.2
   (7Z,10Z,13Z,16Z)-docosatetraenoyl-CoA + H2O => adrenic acid + CoA + H+  (cytosol)
   Genes: ACOT6

499. MAR00413_EXP_2, EC 6.2.1.3
   adrenic acid + ATP + CoA => (7Z,10Z,13Z,16Z)-docosatetraenoyl-CoA + AMP + PPi  (cytosol)
   Genes: ACSBG1

500. MAR00538_EXP_1, EC 2.3.1.15
   (7Z,10Z,13Z,16Z)-docosatetraenoyl-CoA + sn-glycerol-3-phosphate => 1-acylglycerol-3P-7,10,13,16-docosa + CoA  (cytosol)
   Genes: GPAM

501. MAR00538_EXP_2, EC 2.3.1.15
   (7Z,10Z,13Z,16Z)-docosatetraenoyl-CoA + sn-glycerol-3-phosphate => 1-acylglycerol-3P-7,10,13,16-docosa + CoA  (cytosol)
   Genes: GPAT3

502. MAR00538_EXP_3, EC 2.3.1.15
   (7Z,10Z,13Z,16Z)-docosatetraenoyl-CoA + sn-glycerol-3-phosphate => 1-acylglycerol-3P-7,10,13,16-docosa + CoA  (cytosol)
   Genes: GPAT4

503. MAR00538_EXP_4, EC 2.3.1.15
   (7Z,10Z,13Z,16Z)-docosatetraenoyl-CoA + sn-glycerol-3-phosphate => 1-acylglycerol-3P-7,10,13,16-docosa + CoA  (cytosol)
   Genes: GPAT2

504. MAR02393
   (7Z,10Z,13Z,16Z)-docosatetraenoyl-CoA + H+ + NADPH + O2 => (4Z,7Z,10Z,13Z,16Z)-docosapentaenoyl-CoA + 2 H2O + NADP+  (cytosol)

505. (4Z,7Z,10Z,13Z,16Z)-docosapentaenoyl-CoA hydrolase, EC 3.1.2.2
   (4Z,7Z,10Z,13Z,16Z)-docosapentaenoyl-CoA + H2O => (4Z,7Z,10Z,13Z,16Z)-DPA + CoA + H+  (cytosol)
   Genes: BAAT

506. MAR00425_EXP_1, EC 6.2.1.3
   (4Z,7Z,10Z,13Z,16Z)-DPA + ATP + CoA => (4Z,7Z,10Z,13Z,16Z)-docosapentaenoyl-CoA + AMP + PPi  (cytosol)
   Genes: ACSL4

507. (4Z,7Z,10Z,13Z,16Z)-docosapentaenoyl-CoA hydrolase, EC 3.1.2.2
   (4Z,7Z,10Z,13Z,16Z)-docosapentaenoyl-CoA + H2O => (4Z,7Z,10Z,13Z,16Z)-DPA + CoA + H+  (cytosol)
   Genes: ACOT6

508. MAR00425_EXP_2, EC 6.2.1.3
   (4Z,7Z,10Z,13Z,16Z)-DPA + ATP + CoA => (4Z,7Z,10Z,13Z,16Z)-docosapentaenoyl-CoA + AMP + PPi  (cytosol)
   Genes: ACSBG1

509. MAR00541_EXP_1, EC 2.3.1.15
   (4Z,7Z,10Z,13Z,16Z)-docosapentaenoyl-CoA + sn-glycerol-3-phosphate => 1-acylglycerol-3P-4,7,10,13,16-docosa + CoA  (cytosol)
   Genes: GPAM

510. MAR00541_EXP_2, EC 2.3.1.15
   (4Z,7Z,10Z,13Z,16Z)-docosapentaenoyl-CoA + sn-glycerol-3-phosphate => 1-acylglycerol-3P-4,7,10,13,16-docosa + CoA  (cytosol)
   Genes: GPAT3

511. MAR00541_EXP_3, EC 2.3.1.15
   (4Z,7Z,10Z,13Z,16Z)-docosapentaenoyl-CoA + sn-glycerol-3-phosphate => 1-acylglycerol-3P-4,7,10,13,16-docosa + CoA  (cytosol)
   Genes: GPAT4

512. MAR00541_EXP_4, EC 2.3.1.15
   (4Z,7Z,10Z,13Z,16Z)-docosapentaenoyl-CoA + sn-glycerol-3-phosphate => 1-acylglycerol-3P-4,7,10,13,16-docosa + CoA  (cytosol)
   Genes: GPAT2

513. MAR02762_EXP_1, EC 2.3.1.21
   (4Z,7Z,10Z,13Z,16Z)-docosapentaenoyl-CoA + L-carnitine => (4Z,7Z,10Z,13Z,16Z)-docosapentaenoylcarnitine + CoA  (cytosol)
   Genes: CPT1A

514. (reversible), EC 2.3.1.21
   (4Z,7Z,10Z,13Z,16Z)-docosapentaenoylcarnitine + CoA => (4Z,7Z,10Z,13Z,16Z)-docosapentaenoyl-CoA + L-carnitine  (cytosol)
   Genes: CPT1A

515. MAR02762_EXP_2, EC 2.3.1.21
   (4Z,7Z,10Z,13Z,16Z)-docosapentaenoyl-CoA + L-carnitine => (4Z,7Z,10Z,13Z,16Z)-docosapentaenoylcarnitine + CoA  (cytosol)
   Genes: CPT1C

516. (reversible), EC 2.3.1.21
   (4Z,7Z,10Z,13Z,16Z)-docosapentaenoylcarnitine + CoA => (4Z,7Z,10Z,13Z,16Z)-docosapentaenoyl-CoA + L-carnitine  (cytosol)
   Genes: CPT1C

517. MAR02762_EXP_3, EC 2.3.1.21
   (4Z,7Z,10Z,13Z,16Z)-docosapentaenoyl-CoA + L-carnitine => (4Z,7Z,10Z,13Z,16Z)-docosapentaenoylcarnitine + CoA  (cytosol)
   Genes: CPT1B

518. (reversible), EC 2.3.1.21
   (4Z,7Z,10Z,13Z,16Z)-docosapentaenoylcarnitine + CoA => (4Z,7Z,10Z,13Z,16Z)-docosapentaenoyl-CoA + L-carnitine  (cytosol)
   Genes: CPT1B

519. Carnitine O-Palmitoyltransferase, EC 2.3.1.21
   (2E)-octadecenoyl-CoA + L-carnitine => (9E)-octadecenoylcarnitine + CoA  (cytosol)
   Genes: CPT1C

520. Carnitine O-Palmitoyltransferase (reversible), EC 2.3.1.21
   (9E)-octadecenoylcarnitine + CoA => (2E)-octadecenoyl-CoA + L-carnitine  (cytosol)
   Genes: CPT1C

521. Carnitine O-Palmitoyltransferase, EC 2.3.1.21
   (2E)-octadecenoyl-CoA + L-carnitine => (9E)-octadecenoylcarnitine + CoA  (cytosol)
   Genes: CPT1B

522. Carnitine O-Palmitoyltransferase (reversible), EC 2.3.1.21
   (9E)-octadecenoylcarnitine + CoA => (2E)-octadecenoyl-CoA + L-carnitine  (cytosol)
   Genes: CPT1B

523. octadecanoyl-CoA:NADP+ trans-2-oxidoreductase, EC 1.3.1.93
   (2E)-octadecenoyl-CoA + H+ + NADPH => NADP+ + stearoyl-CoA  (cytosol)
   Genes: TECR

524. Stearoyl Coenzyme A Desaturase (N-C18:0CoA -> N-C18:1CoA), EC 1.14.19.1
   H+ + NADH + O2 + stearoyl-CoA => 2 H2O + NAD+ + oleoyl-CoA  (cytosol)
   Genes: SCD

525. Fatty Acyl Coenzyme A Desaturase (N-C18:1CoA -> N-C18:2CoA), EC 1.14.99.25
   H+ + NADH + O2 + oleoyl-CoA => (6Z,9Z)-octadecadienoyl-CoA + 2 H2O + NAD+  (cytosol)
   Genes: FADS2

526. MAR02361_EXP_2, EC 2.3.1.199
   (6Z,9Z)-octadecadienoyl-CoA + H+ + malonyl-CoA => 3-oxo-eicosadienoyl-CoA + CO2 + CoA  (cytosol)
   Genes: ELOVL1

527. MAR02361_EXP_3, EC 2.3.1.199
   (6Z,9Z)-octadecadienoyl-CoA + H+ + malonyl-CoA => 3-oxo-eicosadienoyl-CoA + CO2 + CoA  (cytosol)
   Genes: ELOVL4

528. MAR02361_EXP_4, EC 2.3.1.199
   (6Z,9Z)-octadecadienoyl-CoA + H+ + malonyl-CoA => 3-oxo-eicosadienoyl-CoA + CO2 + CoA  (cytosol)
   Genes: ELOVL3

529. MAR02361_EXP_5, EC 2.3.1.199
   (6Z,9Z)-octadecadienoyl-CoA + H+ + malonyl-CoA => 3-oxo-eicosadienoyl-CoA + CO2 + CoA  (cytosol)
   Genes: ELOVL7

530. MAR02361_EXP_6, EC 2.3.1.199
   (6Z,9Z)-octadecadienoyl-CoA + H+ + malonyl-CoA => 3-oxo-eicosadienoyl-CoA + CO2 + CoA  (cytosol)
   Genes: ELOVL6

531. MAR02361_EXP_7, EC 2.3.1.199
   (6Z,9Z)-octadecadienoyl-CoA + H+ + malonyl-CoA => 3-oxo-eicosadienoyl-CoA + CO2 + CoA  (cytosol)
   Genes: ELOVL2

532. MAR02672_EXP_1, EC 2.3.1.21
   (6Z,9Z)-octadecadienoyl-CoA + L-carnitine => (6Z,9Z)-octadecadienoylcarnitine + CoA  (cytosol)
   Genes: CPT1A

533. (reversible), EC 2.3.1.21
   (6Z,9Z)-octadecadienoylcarnitine + CoA => (6Z,9Z)-octadecadienoyl-CoA + L-carnitine  (cytosol)
   Genes: CPT1A

534. MAR02672_EXP_2, EC 2.3.1.21
   (6Z,9Z)-octadecadienoyl-CoA + L-carnitine => (6Z,9Z)-octadecadienoylcarnitine + CoA  (cytosol)
   Genes: CPT1C

535. (reversible), EC 2.3.1.21
   (6Z,9Z)-octadecadienoylcarnitine + CoA => (6Z,9Z)-octadecadienoyl-CoA + L-carnitine  (cytosol)
   Genes: CPT1C

536. MAR02672_EXP_3, EC 2.3.1.21
   (6Z,9Z)-octadecadienoyl-CoA + L-carnitine => (6Z,9Z)-octadecadienoylcarnitine + CoA  (cytosol)
   Genes: CPT1B

537. (reversible), EC 2.3.1.21
   (6Z,9Z)-octadecadienoylcarnitine + CoA => (6Z,9Z)-octadecadienoyl-CoA + L-carnitine  (cytosol)
   Genes: CPT1B

538. Carnitine O-Palmitoyltransferase, EC 2.3.1.21
   L-carnitine + linolenoyl-CoA => CoA + Alpha-Linolenyl Carnitine  (cytosol)
   Genes: CPT1A

539. Carnitine O-Palmitoyltransferase (reversible), EC 2.3.1.21
   CoA + Alpha-Linolenyl Carnitine => L-carnitine + linolenoyl-CoA  (cytosol)
   Genes: CPT1A

540. Carnitine O-Palmitoyltransferase, EC 2.3.1.21
   L-carnitine + linolenoyl-CoA => CoA + Alpha-Linolenyl Carnitine  (cytosol)
   Genes: CPT1C

541. Carnitine O-Palmitoyltransferase (reversible), EC 2.3.1.21
   CoA + Alpha-Linolenyl Carnitine => L-carnitine + linolenoyl-CoA  (cytosol)
   Genes: CPT1C

542. Carnitine O-Palmitoyltransferase, EC 2.3.1.21
   L-carnitine + linolenoyl-CoA => CoA + Alpha-Linolenyl Carnitine  (cytosol)
   Genes: CPT1B

543. Carnitine O-Palmitoyltransferase (reversible), EC 2.3.1.21
   CoA + Alpha-Linolenyl Carnitine => L-carnitine + linolenoyl-CoA  (cytosol)
   Genes: CPT1B

544. Acetyl-CoA:carnitine O-acetyltransferase (reversible), EC 2.3.1.21
   acetyl-CoA + L-carnitine => CoA + O-acetylcarnitine  (cytosol)
   Genes: CPT1A

545. Acetyl-CoA:carnitine O-acetyltransferase, EC 2.3.1.21
   CoA + O-acetylcarnitine => acetyl-CoA + L-carnitine  (cytosol)
   Genes: CPT1A

546. (reversible), EC 2.3.1.-
   acetyl-CoA + leukotriene E4 => CoA + H+ + N-acetyl-LTE4  (cytosol)
   Genes: ZDHHC6

547. MAR01088_EXP_1, EC 2.3.1.-
   CoA + H+ + N-acetyl-LTE4 => acetyl-CoA + leukotriene E4  (cytosol)
   Genes: ZDHHC6

548. (reversible), EC 2.3.1.-
   acetyl-CoA + leukotriene E4 => CoA + H+ + N-acetyl-LTE4  (cytosol)
   Genes: ZDHHC15

549. MAR01088_EXP_10, EC 2.3.1.-
   CoA + H+ + N-acetyl-LTE4 => acetyl-CoA + leukotriene E4  (cytosol)
   Genes: ZDHHC15

550. (reversible), EC 2.3.1.-
   acetyl-CoA + leukotriene E4 => CoA + H+ + N-acetyl-LTE4  (cytosol)
   Genes: PLA2G15

551. MAR01088_EXP_11, EC 2.3.1.-
   CoA + H+ + N-acetyl-LTE4 => acetyl-CoA + leukotriene E4  (cytosol)
   Genes: PLA2G15

552. (reversible), EC 2.3.1.-
   acetyl-CoA + leukotriene E4 => CoA + H+ + N-acetyl-LTE4  (cytosol)
   Genes: ZDHHC2

553. MAR01088_EXP_12, EC 2.3.1.-
   CoA + H+ + N-acetyl-LTE4 => acetyl-CoA + leukotriene E4  (cytosol)
   Genes: ZDHHC2

554. (reversible), EC 2.3.1.-
   acetyl-CoA + leukotriene E4 => CoA + H+ + N-acetyl-LTE4  (cytosol)
   Genes: YKT6

555. MAR01088_EXP_13, EC 2.3.1.-
   CoA + H+ + N-acetyl-LTE4 => acetyl-CoA + leukotriene E4  (cytosol)
   Genes: YKT6

556. (reversible), EC 2.3.1.-
   acetyl-CoA + leukotriene E4 => CoA + H+ + N-acetyl-LTE4  (cytosol)
   Genes: NAT9

557. MAR01088_EXP_14, EC 2.3.1.-
   CoA + H+ + N-acetyl-LTE4 => acetyl-CoA + leukotriene E4  (cytosol)
   Genes: NAT9

558. (reversible), EC 2.3.1.-
   acetyl-CoA + leukotriene E4 => CoA + H+ + N-acetyl-LTE4  (cytosol)
   Genes: NAA40

559. MAR01088_EXP_15, EC 2.3.1.-
   CoA + H+ + N-acetyl-LTE4 => acetyl-CoA + leukotriene E4  (cytosol)
   Genes: NAA40

560. (reversible), EC 2.3.1.-
   acetyl-CoA + leukotriene E4 => CoA + H+ + N-acetyl-LTE4  (cytosol)
   Genes: LPCAT3

561. MAR01088_EXP_16, EC 2.3.1.-
   CoA + H+ + N-acetyl-LTE4 => acetyl-CoA + leukotriene E4  (cytosol)
   Genes: LPCAT3

562. (reversible), EC 2.3.1.-
   acetyl-CoA + leukotriene E4 => CoA + H+ + N-acetyl-LTE4  (cytosol)
   Genes: NAA50

563. MAR01088_EXP_17, EC 2.3.1.-
   CoA + H+ + N-acetyl-LTE4 => acetyl-CoA + leukotriene E4  (cytosol)
   Genes: NAA50

564. (reversible), EC 2.3.1.-
   acetyl-CoA + leukotriene E4 => CoA + H+ + N-acetyl-LTE4  (cytosol)
   Genes: NAA60

565. MAR01088_EXP_18, EC 2.3.1.-
   CoA + H+ + N-acetyl-LTE4 => acetyl-CoA + leukotriene E4  (cytosol)
   Genes: NAA60

566. (reversible), EC 2.3.1.-
   acetyl-CoA + leukotriene E4 => CoA + H+ + N-acetyl-LTE4  (cytosol)
   Genes: LPGAT1

567. MAR01088_EXP_19, EC 2.3.1.-
   CoA + H+ + N-acetyl-LTE4 => acetyl-CoA + leukotriene E4  (cytosol)
   Genes: LPGAT1

568. (reversible), EC 2.3.1.-
   acetyl-CoA + leukotriene E4 => CoA + H+ + N-acetyl-LTE4  (cytosol)
   Genes: HHAT

569. MAR01088_EXP_2, EC 2.3.1.-
   CoA + H+ + N-acetyl-LTE4 => acetyl-CoA + leukotriene E4  (cytosol)
   Genes: HHAT

570. (reversible), EC 2.3.1.-
   acetyl-CoA + leukotriene E4 => CoA + H+ + N-acetyl-LTE4  (cytosol)
   Genes: MBOAT7

571. MAR01088_EXP_20, EC 2.3.1.-
   CoA + H+ + N-acetyl-LTE4 => acetyl-CoA + leukotriene E4  (cytosol)
   Genes: MBOAT7

572. (reversible), EC 2.3.1.-
   acetyl-CoA + leukotriene E4 => CoA + H+ + N-acetyl-LTE4  (cytosol)
   Genes: PLAAT2

573. MAR01088_EXP_21, EC 2.3.1.-
   CoA + H+ + N-acetyl-LTE4 => acetyl-CoA + leukotriene E4  (cytosol)
   Genes: PLAAT2

574. (reversible), EC 2.3.1.-
   acetyl-CoA + leukotriene E4 => CoA + H+ + N-acetyl-LTE4  (cytosol)
   Genes: NAT10

575. MAR01088_EXP_22, EC 2.3.1.-
   CoA + H+ + N-acetyl-LTE4 => acetyl-CoA + leukotriene E4  (cytosol)
   Genes: NAT10

576. (reversible), EC 2.3.1.-
   acetyl-CoA + leukotriene E4 => CoA + H+ + N-acetyl-LTE4  (cytosol)
   Genes: ZDHHC4

577. MAR01088_EXP_23, EC 2.3.1.-
   CoA + H+ + N-acetyl-LTE4 => acetyl-CoA + leukotriene E4  (cytosol)
   Genes: ZDHHC4

578. (reversible), EC 2.3.1.-
   acetyl-CoA + leukotriene E4 => CoA + H+ + N-acetyl-LTE4  (cytosol)
   Genes: ESCO1

579. MAR01088_EXP_24, EC 2.3.1.-
   CoA + H+ + N-acetyl-LTE4 => acetyl-CoA + leukotriene E4  (cytosol)
   Genes: ESCO1

580. (reversible), EC 2.3.1.-
   acetyl-CoA + leukotriene E4 => CoA + H+ + N-acetyl-LTE4  (cytosol)
   Genes: MBOAT2

581. MAR01088_EXP_25, EC 2.3.1.-
   CoA + H+ + N-acetyl-LTE4 => acetyl-CoA + leukotriene E4  (cytosol)
   Genes: MBOAT2

582. (reversible), EC 2.3.1.-
   acetyl-CoA + leukotriene E4 => CoA + H+ + N-acetyl-LTE4  (cytosol)
   Genes: NAT8

583. MAR01088_EXP_26, EC 2.3.1.-
   CoA + H+ + N-acetyl-LTE4 => acetyl-CoA + leukotriene E4  (cytosol)
   Genes: NAT8

584. (reversible), EC 2.3.1.-
   acetyl-CoA + leukotriene E4 => CoA + H+ + N-acetyl-LTE4  (cytosol)
   Genes: LPCAT1

585. MAR01088_EXP_27, EC 2.3.1.-
   CoA + H+ + N-acetyl-LTE4 => acetyl-CoA + leukotriene E4  (cytosol)
   Genes: LPCAT1

586. (reversible), EC 2.3.1.-
   acetyl-CoA + leukotriene E4 => CoA + H+ + N-acetyl-LTE4  (cytosol)
   Genes: ZDHHC7

587. MAR01088_EXP_28, EC 2.3.1.-
   CoA + H+ + N-acetyl-LTE4 => acetyl-CoA + leukotriene E4  (cytosol)
   Genes: ZDHHC7

588. (reversible), EC 2.3.1.-
   acetyl-CoA + leukotriene E4 => CoA + H+ + N-acetyl-LTE4  (cytosol)
   Genes: ZDHHC5

589. MAR01088_EXP_29, EC 2.3.1.-
   CoA + H+ + N-acetyl-LTE4 => acetyl-CoA + leukotriene E4  (cytosol)
   Genes: ZDHHC5

590. (reversible), EC 2.3.1.-
   acetyl-CoA + leukotriene E4 => CoA + H+ + N-acetyl-LTE4  (cytosol)
   Genes: LPCAT2

591. MAR01088_EXP_3, EC 2.3.1.-
   CoA + H+ + N-acetyl-LTE4 => acetyl-CoA + leukotriene E4  (cytosol)
   Genes: LPCAT2

592. (reversible), EC 2.3.1.-
   acetyl-CoA + leukotriene E4 => CoA + H+ + N-acetyl-LTE4  (cytosol)
   Genes: ZDHHC1

593. MAR01088_EXP_30, EC 2.3.1.-
   CoA + H+ + N-acetyl-LTE4 => acetyl-CoA + leukotriene E4  (cytosol)
   Genes: ZDHHC1

594. (reversible), EC 2.3.1.-
   acetyl-CoA + leukotriene E4 => CoA + H+ + N-acetyl-LTE4  (cytosol)
   Genes: ZDHHC12

595. MAR01088_EXP_31, EC 2.3.1.-
   CoA + H+ + N-acetyl-LTE4 => acetyl-CoA + leukotriene E4  (cytosol)
   Genes: ZDHHC12

596. (reversible), EC 2.3.1.-
   acetyl-CoA + leukotriene E4 => CoA + H+ + N-acetyl-LTE4  (cytosol)
   Genes: ZDHHC3

597. MAR01088_EXP_32, EC 2.3.1.-
   CoA + H+ + N-acetyl-LTE4 => acetyl-CoA + leukotriene E4  (cytosol)
   Genes: ZDHHC3

598. (reversible), EC 2.3.1.-
   acetyl-CoA + leukotriene E4 => CoA + H+ + N-acetyl-LTE4  (cytosol)
   Genes: ZDHHC19

599. MAR01088_EXP_33, EC 2.3.1.-
   CoA + H+ + N-acetyl-LTE4 => acetyl-CoA + leukotriene E4  (cytosol)
   Genes: ZDHHC19

600. (reversible), EC 2.3.1.-
   acetyl-CoA + leukotriene E4 => CoA + H+ + N-acetyl-LTE4  (cytosol)
   Genes: NAT16

601. MAR01088_EXP_34, EC 2.3.1.-
   CoA + H+ + N-acetyl-LTE4 => acetyl-CoA + leukotriene E4  (cytosol)
   Genes: NAT16

602. (reversible), EC 2.3.1.-
   acetyl-CoA + leukotriene E4 => CoA + H+ + N-acetyl-LTE4  (cytosol)
   Genes: ZDHHC16

603. MAR01088_EXP_35, EC 2.3.1.-
   CoA + H+ + N-acetyl-LTE4 => acetyl-CoA + leukotriene E4  (cytosol)
   Genes: ZDHHC16

604. (reversible), EC 2.3.1.-
   acetyl-CoA + leukotriene E4 => CoA + H+ + N-acetyl-LTE4  (cytosol)
   Genes: ESCO2

605. MAR01088_EXP_36, EC 2.3.1.-
   CoA + H+ + N-acetyl-LTE4 => acetyl-CoA + leukotriene E4  (cytosol)
   Genes: ESCO2

606. (reversible), EC 2.3.1.-
   acetyl-CoA + leukotriene E4 => CoA + H+ + N-acetyl-LTE4  (cytosol)
   Genes: MBOAT1

607. MAR01088_EXP_37, EC 2.3.1.-
   CoA + H+ + N-acetyl-LTE4 => acetyl-CoA + leukotriene E4  (cytosol)
   Genes: MBOAT1

608. (reversible), EC 2.3.1.-
   acetyl-CoA + leukotriene E4 => CoA + H+ + N-acetyl-LTE4  (cytosol)
   Genes: LCLAT1

609. MAR01088_EXP_38, EC 2.3.1.-
   CoA + H+ + N-acetyl-LTE4 => acetyl-CoA + leukotriene E4  (cytosol)
   Genes: LCLAT1

610. (reversible), EC 2.3.1.-
   acetyl-CoA + leukotriene E4 => CoA + H+ + N-acetyl-LTE4  (cytosol)
   Genes: NAA20

611. MAR01088_EXP_39, EC 2.3.1.-
   CoA + H+ + N-acetyl-LTE4 => acetyl-CoA + leukotriene E4  (cytosol)
   Genes: NAA20

612. (reversible), EC 2.3.1.-
   acetyl-CoA + leukotriene E4 => CoA + H+ + N-acetyl-LTE4  (cytosol)
   Genes: NAT14

613. MAR01088_EXP_4, EC 2.3.1.-
   CoA + H+ + N-acetyl-LTE4 => acetyl-CoA + leukotriene E4  (cytosol)
   Genes: NAT14

614. (reversible), EC 2.3.1.-
   acetyl-CoA + leukotriene E4 => CoA + H+ + N-acetyl-LTE4  (cytosol)
   Genes: ZDHHC24

615. MAR01088_EXP_40, EC 2.3.1.-
   CoA + H+ + N-acetyl-LTE4 => acetyl-CoA + leukotriene E4  (cytosol)
   Genes: ZDHHC24

616. (reversible), EC 2.3.1.-
   acetyl-CoA + leukotriene E4 => CoA + H+ + N-acetyl-LTE4  (cytosol)
   Genes: ZDHHC14

617. MAR01088_EXP_41, EC 2.3.1.-
   CoA + H+ + N-acetyl-LTE4 => acetyl-CoA + leukotriene E4  (cytosol)
   Genes: ZDHHC14

618. (reversible), EC 2.3.1.-
   acetyl-CoA + leukotriene E4 => CoA + H+ + N-acetyl-LTE4  (cytosol)
   Genes: ZDHHC21

619. MAR01088_EXP_42, EC 2.3.1.-
   CoA + H+ + N-acetyl-LTE4 => acetyl-CoA + leukotriene E4  (cytosol)
   Genes: ZDHHC21

620. (reversible), EC 2.3.1.-
   acetyl-CoA + leukotriene E4 => CoA + H+ + N-acetyl-LTE4  (cytosol)
   Genes: LPCAT4

621. MAR01088_EXP_43, EC 2.3.1.-
   CoA + H+ + N-acetyl-LTE4 => acetyl-CoA + leukotriene E4  (cytosol)
   Genes: LPCAT4

622. (reversible), EC 2.3.1.-
   acetyl-CoA + leukotriene E4 => CoA + H+ + N-acetyl-LTE4  (cytosol)
   Genes: ZDHHC13

623. MAR01088_EXP_44, EC 2.3.1.-
   CoA + H+ + N-acetyl-LTE4 => acetyl-CoA + leukotriene E4  (cytosol)
   Genes: ZDHHC13

624. (reversible), EC 2.3.1.-
   acetyl-CoA + leukotriene E4 => CoA + H+ + N-acetyl-LTE4  (cytosol)
   Genes: ZDHHC22

625. MAR01088_EXP_45, EC 2.3.1.-
   CoA + H+ + N-acetyl-LTE4 => acetyl-CoA + leukotriene E4  (cytosol)
   Genes: ZDHHC22

626. (reversible), EC 2.3.1.-
   acetyl-CoA + leukotriene E4 => CoA + H+ + N-acetyl-LTE4  (cytosol)
   Genes: MBOAT4

627. MAR01088_EXP_46, EC 2.3.1.-
   CoA + H+ + N-acetyl-LTE4 => acetyl-CoA + leukotriene E4  (cytosol)
   Genes: MBOAT4

628. (reversible), EC 2.3.1.-
   acetyl-CoA + leukotriene E4 => CoA + H+ + N-acetyl-LTE4  (cytosol)
   Genes: ZDHHC20

629. MAR01088_EXP_47, EC 2.3.1.-
   CoA + H+ + N-acetyl-LTE4 => acetyl-CoA + leukotriene E4  (cytosol)
   Genes: ZDHHC20

630. (reversible), EC 2.3.1.-
   acetyl-CoA + leukotriene E4 => CoA + H+ + N-acetyl-LTE4  (cytosol)
   Genes: DGAT2L6

631. MAR01088_EXP_48, EC 2.3.1.-
   CoA + H+ + N-acetyl-LTE4 => acetyl-CoA + leukotriene E4  (cytosol)
   Genes: DGAT2L6

632. (reversible), EC 2.3.1.-
   acetyl-CoA + leukotriene E4 => CoA + H+ + N-acetyl-LTE4  (cytosol)
   Genes: ZDHHC23

633. MAR01088_EXP_49, EC 2.3.1.-
   CoA + H+ + N-acetyl-LTE4 => acetyl-CoA + leukotriene E4  (cytosol)
   Genes: ZDHHC23

634. (reversible), EC 2.3.1.-
   acetyl-CoA + leukotriene E4 => CoA + H+ + N-acetyl-LTE4  (cytosol)
   Genes: SH3GLB1

635. MAR01088_EXP_5, EC 2.3.1.-
   CoA + H+ + N-acetyl-LTE4 => acetyl-CoA + leukotriene E4  (cytosol)
   Genes: SH3GLB1

636. (reversible), EC 2.3.1.-
   acetyl-CoA + leukotriene E4 => CoA + H+ + N-acetyl-LTE4  (cytosol)
   Genes: SATL1

637. MAR01088_EXP_50, EC 2.3.1.-
   CoA + H+ + N-acetyl-LTE4 => acetyl-CoA + leukotriene E4  (cytosol)
   Genes: SATL1

638. (reversible), EC 2.3.1.-
   acetyl-CoA + leukotriene E4 => CoA + H+ + N-acetyl-LTE4  (cytosol)
   Genes: ZDHHC17

639. MAR01088_EXP_51, EC 2.3.1.-
   CoA + H+ + N-acetyl-LTE4 => acetyl-CoA + leukotriene E4  (cytosol)
   Genes: ZDHHC17

640. (reversible), EC 2.3.1.-
   acetyl-CoA + leukotriene E4 => CoA + H+ + N-acetyl-LTE4  (cytosol)
   Genes: ZDHHC9

641. MAR01088_EXP_52, EC 2.3.1.-
   CoA + H+ + N-acetyl-LTE4 => acetyl-CoA + leukotriene E4  (cytosol)
   Genes: ZDHHC9

642. (reversible), EC 2.3.1.-
   acetyl-CoA + leukotriene E4 => CoA + H+ + N-acetyl-LTE4  (cytosol)
   Genes: ZDHHC11

643. MAR01088_EXP_53, EC 2.3.1.-
   CoA + H+ + N-acetyl-LTE4 => acetyl-CoA + leukotriene E4  (cytosol)
   Genes: ZDHHC11

644. (reversible), EC 2.3.1.-
   acetyl-CoA + leukotriene E4 => CoA + H+ + N-acetyl-LTE4  (cytosol)
   Genes: GLYATL3

645. MAR01088_EXP_54, EC 2.3.1.-
   CoA + H+ + N-acetyl-LTE4 => acetyl-CoA + leukotriene E4  (cytosol)
   Genes: GLYATL3

646. (reversible), EC 2.3.1.-
   acetyl-CoA + leukotriene E4 => CoA + H+ + N-acetyl-LTE4  (cytosol)
   Genes: ZDHHC18

647. MAR01088_EXP_55, EC 2.3.1.-
   CoA + H+ + N-acetyl-LTE4 => acetyl-CoA + leukotriene E4  (cytosol)
   Genes: ZDHHC18

648. (reversible), EC 2.3.1.-
   acetyl-CoA + leukotriene E4 => CoA + H+ + N-acetyl-LTE4  (cytosol)
   Genes: ZDHHC11B

649. MAR01088_EXP_56, EC 2.3.1.-
   CoA + H+ + N-acetyl-LTE4 => acetyl-CoA + leukotriene E4  (cytosol)
   Genes: ZDHHC11B

650. (reversible), EC 2.3.1.-
   acetyl-CoA + leukotriene E4 => CoA + H+ + N-acetyl-LTE4  (cytosol)
   Genes: NAA80

651. MAR01088_EXP_57, EC 2.3.1.-
   CoA + H+ + N-acetyl-LTE4 => acetyl-CoA + leukotriene E4  (cytosol)
   Genes: NAA80

652. (reversible), EC 2.3.1.-
   acetyl-CoA + leukotriene E4 => CoA + H+ + N-acetyl-LTE4  (cytosol)
   Genes: ZDHHC8

653. MAR01088_EXP_6, EC 2.3.1.-
   CoA + H+ + N-acetyl-LTE4 => acetyl-CoA + leukotriene E4  (cytosol)
   Genes: ZDHHC8

654. (reversible), EC 2.3.1.-
   acetyl-CoA + leukotriene E4 => CoA + H+ + N-acetyl-LTE4  (cytosol)
   Genes: PNPLA3

655. MAR01088_EXP_7, EC 2.3.1.-
   CoA + H+ + N-acetyl-LTE4 => acetyl-CoA + leukotriene E4  (cytosol)
   Genes: PNPLA3

656. (reversible), EC 2.3.1.-
   acetyl-CoA + leukotriene E4 => CoA + H+ + N-acetyl-LTE4  (cytosol)
   Genes: NAA10

657. MAR01088_EXP_8, EC 2.3.1.-
   CoA + H+ + N-acetyl-LTE4 => acetyl-CoA + leukotriene E4  (cytosol)
   Genes: NAA10

658. (reversible), EC 2.3.1.-
   acetyl-CoA + leukotriene E4 => CoA + H+ + N-acetyl-LTE4  (cytosol)
   Genes: PORCN

659. MAR01088_EXP_9, EC 2.3.1.-
   CoA + H+ + N-acetyl-LTE4 => acetyl-CoA + leukotriene E4  (cytosol)
   Genes: PORCN

660. acetyl-CoA:acetyl-CoA C-acetyltransferase (reversible), EC 2.3.1.9
   2 acetyl-CoA => acetoacetyl-CoA + CoA  (cytosol)
   Genes: ACAT2

661. acetyl-CoA:acetyl-CoA C-acetyltransferase, EC 2.3.1.9
   acetoacetyl-CoA + CoA => 2 acetyl-CoA  (cytosol)
   Genes: ACAT2

662. acetyl-CoA:acetoacetyl-CoA C-acetyltransferase (thioester-hydrolysing, carboxymethyl-forming), EC 2.3.3.10
   acetoacetyl-CoA + acetyl-CoA + H2O => CoA + H+ + HMG-CoA  (cytosol)
   Genes: HMGCS1

663. (R)-Mevalonate:NADP+ oxidoreductase (CoA acylating), EC 1.1.1.34
   2 H+ + HMG-CoA + 2 NADPH => (R)-mevalonate + CoA + 2 NADP+  (cytosol)
   Genes: HMGCR

664. ATP:(R)-mevalonate 5-phosphotransferase, EC 2.7.1.36
   (R)-mevalonate + ATP => (R)-5-phosphomevalonate + ADP + H+  (cytosol)
   Genes: MVK

665. ATP:(R)-5-phosphomevalonate phosphotransferase (reversible), EC 2.7.4.2
   (R)-5-phosphomevalonate + ATP => (R)-5-diphosphomevalonate + ADP  (cytosol)
   Genes: PMVK

666. ATP:(R)-5-phosphomevalonate phosphotransferase, EC 2.7.4.2
   (R)-5-diphosphomevalonate + ADP => (R)-5-phosphomevalonate + ATP  (cytosol)
   Genes: PMVK

667. ATP:(R)-5-diphosphomevalonate carboxy-lyase (adding ATP, EC 4.1.1.33
   (R)-5-diphosphomevalonate + ATP => ADP + CO2 + isopentenyl-pPP + Pi  (cytosol)
   Genes: MVD

668. isopentenyl-diphosphate Delta3-Delta2-isomerase, EC 5.3.3.2
   isopentenyl-pPP => dimethylallyl-PP  (cytosol)
   Genes: IDI1

669. Dimethylallyl-diphosphate:isopentenyl-diphosphate dimethylallyltranstransferase, EC 2.5.1.1, 2.5.1.10, 2.5.1.29
   dimethylallyl-PP + isopentenyl-pPP => geranyl-PP + PPi  (cytosol)
   Genes: GGPS1

670. Geranyl-diphosphate:isopentenyl-diphosphate geranyltrans-transferase, EC 2.5.1.1, 2.5.1.10, 2.5.1.29
   geranyl-PP + isopentenyl-pPP => farnesyl-PP + PPi  (cytosol)
   Genes: GGPS1

671. farnesyl-diphosphate:farnesyl-diphosphate farnesyltransferase, EC 2.5.1.21
   2 farnesyl-PP => PPi + presqualene-PP  (cytosol)
   Genes: FDFT1

672. presqualene-diphosphate diphosphate-lyase (reducing, squalene-forming), EC 2.5.1.21
   H+ + NADPH + presqualene-PP => NADP+ + PPi + squalene  (cytosol)
   Genes: FDFT1

673. squalene,NADPH-hemoprotein:oxygen oxidoreductase (2,3-epoxidizing), EC 1.14.13.132
   H+ + NADPH + O2 + squalene => H2O + NADP+ + squalene 2,3-oxide  (cytosol)
   Genes: SQLE

674. (S)-2,3-Epoxysqualene mutase (cyclizing, lanosterol-forming), EC 5.4.99.7
   squalene 2,3-oxide => lanosterol  (cytosol)
   Genes: LSS

675. MAR01477, EC 1.14.13.70
   H+ + lanosterol + NADPH + O2 => 4,4-dimethyl-14alpha-hydroxymethyl-5alpha-cholesta-8,24-dien-3beta-ol + H2O + NADP+  (cytosol)
   Genes: CYP51A1

676. MAR01478, EC 1.14.13.70
   4,4-dimethyl-14alpha-hydroxymethyl-5alpha-cholesta-8,24-dien-3beta-ol + H+ + NADPH + O2 => 4,4-dimethyl-14alpha-formyl-5alpha-cholesta-8,24-dien-3beta-ol + 2 H2O + NADP+  (cytosol)
   Genes: CYP51A1

677. lanosterol,[reduced NADPH---hemoprotein reductase]:oxygen oxidoreductase (14-methyl cleaving), EC 1.14.13.70
   4,4-dimethyl-14alpha-formyl-5alpha-cholesta-8,24-dien-3beta-ol + NADPH + O2 => 4,4-dimethyl-5alpha-cholesta-8,14,24-trien-3beta-ol + formate + H2O + NADP+  (cytosol)
   Genes: CYP51A1

678. 4,4-dimethyl-5a-cholesta-8,24-dien-3b-ol:NADP+ D14-oxidoreductase, EC 1.3.1.70
   4,4-dimethyl-5alpha-cholesta-8,14,24-trien-3beta-ol + H+ + NADPH => 14-demethyllanosterol + NADP+  (cytosol)
   Genes: LBR

679. 14-demethyllanosterol,ferrocytochrome-b5:oxygen oxidoreductase (hydroxylating), EC 1.14.13.72
   14-demethyllanosterol + H+ + NADPH + O2 => 4alpha-hydroxymethyl-4beta-methyl-5alpha-cholesta-8,24-dien-3beta-ol + H2O + NADP+  (cytosol)
   Genes: MSMO1

680. MAR01493_EXP_1, EC 1.14.13.72
   4alpha-hydroxymethyl-4beta-methyl-5alpha-cholesta-8,24-dien-3beta-ol + H+ + NADPH + O2 => 4alpha-formyl-4beta-methyl-5alpha-cholesta-8,24-dien-3beta-ol + 2 H2O + NADP+  (cytosol)
   Genes: MSMO1

681. MAR01494_EXP_1, EC 1.14.13.72
   4alpha-formyl-4beta-methyl-5alpha-cholesta-8,24-dien-3beta-ol + H+ + NADPH + O2 => 4alpha-carboxy-4beta-methyl-5alpha-cholesta-8,24-dien-3beta-ol + H2O + NADP+  (cytosol)
   Genes: MSMO1

682. MAR01495, EC 1.1.1.170
   4alpha-carboxy-4beta-methyl-5alpha-cholesta-8,24-dien-3beta-ol + NADP+ => 3-keto-4-methylzymosterol + CO2 + H+ + NADPH  (cytosol)
   Genes: NSDHL

683. 4alpha-methylzymosterol:NADP+ 3-oxidoreductase, EC 1.1.1.270
   3-keto-4-methylzymosterol + 3 H+ + NADP+ => 4alpha-methylzymosterol + NADPH  (cytosol)
   Genes: HSD17B7

684. 4alpha-methylzymosterol:NADP+ 3-oxidoreductase (reversible), EC 1.1.1.270
   4alpha-methylzymosterol + NADPH => 3-keto-4-methylzymosterol + 3 H+ + NADP+  (cytosol)
   Genes: HSD17B7

685. MAR01502_EXP_1, EC 1.14.13.72
   4alpha-methylzymosterol + H+ + NADPH + O2 => 4alpha-hydroxymethyl-5alpha-cholesta-8,24-dien-3beta-ol + H2O + NADP+  (cytosol)
   Genes: MSMO1

686. MAR01503_EXP_1, EC 1.14.13.72
   4alpha-hydroxymethyl-5alpha-cholesta-8,24-dien-3beta-ol + H+ + NADPH + O2 => 4alpha-formyl-5alpha-cholesta-8,24-dien-3beta-ol + 2 H2O + NADP+  (cytosol)
   Genes: MSMO1

687. MAR01504_EXP_1, EC 1.14.13.72
   4alpha-formyl-5alpha-cholesta-8,24-dien-3beta-ol + H+ + NADPH + O2 => 4alpha-carboxy-5alpha-cholesta-8,24-dien-3beta-ol + H2O + NADP+  (cytosol)
   Genes: MSMO1

688. MAR01505, EC 1.1.1.170
   4alpha-carboxy-5alpha-cholesta-8,24-dien-3beta-ol + NADP+ => 5alpha-cholesta-8,24-dien-3-one + CO2 + H+ + NADPH  (cytosol)
   Genes: NSDHL

689. MAR01509, EC 1.1.1.270
   5alpha-cholesta-8,24-dien-3-one + H+ + NADPH => NADP+ + zymosterol  (cytosol)
   Genes: HSD17B7

690. delta8,24-Cholestadien-3beta-ol delta7-delta8-isomerase, EC 5.3.3.5
   zymosterol => 5alpha-cholesta-7,24-dien-3beta-ol  (cytosol)
   Genes: EBP

691. MAR01516, EC 1.14.21.6
   5alpha-cholesta-7,24-dien-3beta-ol + H+ + NADPH + O2 => 7-dehydrodesmosterol + 2 H2O + NADP+  (cytosol)
   Genes: SC5D

692. MAR01519, EC 1.3.1.21
   7-dehydrodesmosterol + H+ + NADPH => desmosterol + NADP+  (cytosol)
   Genes: DHCR7

693. cholesterol:NADP+ Delta24-oxidoreductase, EC 1.3.1.72
   desmosterol + H+ + NADPH => cholesterol + NADP+  (cytosol)
   Genes: DHCR24

694. Phosphatidylcholine:sterol O-acyltransferase, EC 2.3.1.43
   cholesterol + PC-LD pool => 2-lysolecithin pool + cholesterol-ester pool  (cytosol)
   Genes: LCAT

695. Acyl-CoA:1-acyl-sn-glycero-3-phosphocholine O-acyltransferase, EC 2.3.1.23
   2-lysolecithin pool + acyl-CoA pool => CoA + PC-LD pool  (cytosol)
   Genes: LPCAT2

696. phosphatidylcholine phosphatidohydrolase, EC 3.1.4.4
   H2O + PC-LD pool => choline + H+ + phosphatidate-LD-PC pool  (cytosol)
   Genes: PLD2

697. MAR04696, EC 1.1.99.1
   choline + NAD+ => betaine_aldehyde + H+ + NADH  (cytosol)
   Genes: CHDH

698. p-cumic alcohol:NAD+ oxidoreductase, EC 1.2.1.8
   betaine_aldehyde + H2O + NAD+ => betaine + 2 H+ + NADH  (cytosol)
   Genes: ALDH7A1

699. Trimethylaminoacetate:L-homosysteine S-methyltransferase, EC 2.1.1.5
   betaine + homocysteine => dimethylglycine + methionine  (cytosol)
   Genes: BHMT2